Glycerophospholipid metabolism in Escherichia coli P0299917 9 (part 1 of 2)
Subsystem of AGORA2 Escherichia coli P0299917 9, a genome-scale metabolic model of Escherichia coli P0299917 9, version 2.01. It holds 190 reactions and 28 genes.

1. 14-methyl-hexa-decanoyl-ACP[acyl-carrier-protein] transferase (AIHPDCOATA), EC 2.3.1.180
   14-methyl-hexa-decanoyl-ACP + CoA <-> acyl carrier protein + fa12coa,Anteiso-C17:0 CoA Anteisoheptadecanoyl-CoA  (cytosol)
   Genes: ECP02999179_RS09550

2. 2-methylbutanoyl-CoA[acyl-carrier-protein] transferase (2MBCOATA), EC 2.3.1.180
   2-methylbutanoyl-CoA(4-) + acyl carrier protein <-> 2-methylbutanoyl-ACP,2-methylbutyryl-ACP + CoA  (cytosol)
   Genes: ECP02999179_RS09550

3. 12-methyl-tetra-decanoyl-ACP[acyl-carrier-protein] transferase (AIPDCOATA), EC 2.3.1.180
   12-methyl-tetra-decanoyl-ACP + CoA <-> acyl carrier protein + fa4coa,Anteiso-C15:0 CoA Anteisopentadecanoyl-CoA  (cytosol)
   Genes: ECP02999179_RS09550

4. 2-methylpropionyl-CoA[acyl-carrier-protein] transferase (IBCOATA), EC 2.3.1.180
   acyl carrier protein + isobutyryl-CoA(4-) <-> 2-methylpropionyl-ACP,isobutyryl-ACP + CoA  (cytosol)
   Genes: ECP02999179_RS09550

5. 14-methyl-pentadecanoyl-ACP[acyl-carrier-protein] transferase (IHDCOATA), EC 2.3.1.180
   14-methyl-pentadecanoyl-ACP + CoA <-> acyl carrier protein + fa6coa,Iso-C16:0 CoA Isohexadecanoyl-CoA  (cytosol)
   Genes: ECP02999179_RS09550

6. 15-methyl-hexa-decanoyl-ACP[acyl-carrier-protein] transferase (IHPDCOATA), EC 2.3.1.180
   15-methyl-hexa-decanoyl-ACP + CoA <-> acyl carrier protein + fa11coa, Iso-C17:0 CoA Isoheptadecanoyl-CoA  (cytosol)
   Genes: ECP02999179_RS09550

7. 13-methyl-tetra-decanoyl-ACP[acyl-carrier-protein] transferase (IPDCOATA), EC 2.3.1.180
   13-methyl-tetra-decanoyl-ACP + CoA <-> acyl carrier protein + fa3coa,Iso-C15:0 CoA Isopentadecanoyl-CoA  (cytosol)
   Genes: ECP02999179_RS09550

8. 12-methyl-tridecanoyl-ACP[acyl-carrier-protein] transferase (ITDCOATA), EC 2.3.1.180
   12-methyl-tridecanoyl-ACP + CoA <-> acyl carrier protein + fa1coa,Iso-C14:0 CoA Isotetradecanoyl-CoA  (cytosol)
   Genes: ECP02999179_RS09550

9. 3-methylbutanoyl-CoA[acyl-carrier-protein] transferase (IVCOATA), EC 2.3.1.180
   acyl carrier protein + Isovaleryl-CoA <-> 3-methylbutanoyl-ACP,isovaleryl-ACP + CoA  (cytosol)
   Genes: ECP02999179_RS09550

10. hexadecanoyl-ACP[acyl-carrier-protein] transferase (PMTCOATA), EC 2.3.1.180
   CoA + Palmitoyl-ACP (n-C16:0ACP) <-> acyl carrier protein + Palmitoyl-CoA (n-C16:0CoA)  (cytosol)
   Genes: ECP02999179_RS09550

11. stearyl-ACP[acyl-carrier-protein] transferase (STCOATA), EC 2.3.1.180
   CoA + Octadecanoyl-ACP (n-C18:0ACP) <-> acyl carrier protein + Stearoyl-CoA (n-C18:0CoA)  (cytosol)
   Genes: ECP02999179_RS09550

12. tetradecanoyl-ACP[acyl-carrier-protein] transferase (TDCOATA), EC 2.3.1.180
   CoA + Myristoyl-ACP (n-C14:0ACP) <-> acyl carrier protein + Tetradecanoyl-CoA (n-C14:0CoA)  (cytosol)
   Genes: ECP02999179_RS09550

13. myristoyl-1-acylglycerol-3-phosphate O-acyltransferase (ACOAAGPAT140), EC 2.3.1.51
   1-tetradecanoyl-sn-glycerol 3-phosphate + Tetradecanoyl-CoA (n-C14:0CoA) -> CoA + 1,2-ditetradecanoyl-sn-glycerol 3-phosphate  (cytosol)
   Genes: ECP02999179_RS19715

14. CDP-diacylglycerol synthetase (n-C14:0) (DASYN140), EC 2.7.7.41
   CTP + H+ + 1,2-ditetradecanoyl-sn-glycerol 3-phosphate -> CDP-1,2-ditetradecanoylglycerol + Diphosphate  (cytosol)
   Genes: ECP02999179_RS03405 or ECP02999179_RS11030

15. CDP-Diacylglycerol pyrophostatase (n-C14:0) (CDAPPA140), EC 3.6.1.26
   CDP-1,2-ditetradecanoylglycerol + H2O -> CMP + 2 H+ + 1,2-ditetradecanoyl-sn-glycerol 3-phosphate  (cytosol)
   Genes: ECP02999179_RS24810

16. Phosphatidylglycerol synthase (n-C14:0) (PGSA140), EC 2.7.8.5
   CDP-1,2-ditetradecanoylglycerol + Glycerol 3-phosphate -> CMP + H+ + Phosphatidylglycerophosphate (ditetradecanoyl, n-C14:0)  (cytosol)
   Genes: ECP02999179_RS11025 or ECP02999179_RS13855

17. phosphatidylglycerol phosphate phosphatase (n-C14:0) (PGPP140), EC 3.1.3.27
   H2O + Phosphatidylglycerophosphate (ditetradecanoyl, n-C14:0) -> Phosphatidylglycerol (ditetradecanoyl, n-C14:0) + phosphate  (cytosol)
   Genes: ECP02999179_RS04915 or ECP02999179_RS10420

18. myristoyl-cardiolipin synthase (CLPNS140), EC 2.7.8.-
   2 Phosphatidylglycerol (ditetradecanoyl, n-C14:0) <-> cardiolipin (tetratetradecanoyl, n-C14:0) + Glycerol  (cytosol)
   Genes: ECP02999179_RS07010 or ECP02999179_RS10255

19. palmitoyl-cardiolipin synthase (CLPNS160), EC 2.7.8.-
   2 Phosphatidylglycerol (dihexadecanoyl, n-C16:0) <-> cardiolipin (tetrahexadecanoyl, n-C16:0) + Glycerol  (cytosol)
   Genes: ECP02999179_RS10255 or ECP02999179_RS07010

20. stearoyl-cardiolipin synthase (CLPNS180), EC 2.7.8.-
   2 Phosphatidylglycerol (dioctadecanoyl, n-C18:0) <-> cardiolipin (tetraoctadecanoyl, n-C18:0) + Glycerol  (cytosol)
   Genes: ECP02999179_RS07010 or ECP02999179_RS10255

21. anteisopentadecanoyl-cardiolipin synthase (CLPNSAI15), EC 2.7.8.-
   2 Phosphatidylglycerol (12-methyl-tetradecanoyl, anteiso-C15) <-> cardiolipin (12-methyl-tetradecanoyl, anteiso-C15) + Glycerol  (cytosol)
   Genes: ECP02999179_RS10255 or ECP02999179_RS07010

22. anteisoheptadecanoyl-cardiolipin synthase (CLPNSAI17), EC 2.7.8.-
   2 Phosphatidylglycerol (14-methyl-hexadecanoyl, anteiso-C17) <-> cardiolipin (14-methyl-hexadecanoyl, anteiso-C17) + Glycerol  (cytosol)
   Genes: ECP02999179_RS07010 or ECP02999179_RS10255

23. isotetradecanoyl-cardiolipin synthase (CLPNSI14), EC 2.7.8.-
   2 Phosphatidylglycerol (12-methyltridecanoyl, iso-C14) <-> cardiolipin (12-methyl-tridecanoyl, iso-C14) + Glycerol  (cytosol)
   Genes: ECP02999179_RS07010 or ECP02999179_RS10255

24. isopentadecanoyl-cardiolipin synthase (CLPNSI15), EC 2.7.8.-
   2 Phosphatidylglycerol (13-methyltetradecanoyl, iso-C15) <-> cardiolipin (13-methyl-tetradecanoyl, iso-C15) + Glycerol  (cytosol)
   Genes: ECP02999179_RS07010 or ECP02999179_RS10255

25. isohexadecanoyl-cardiolipin synthase (CLPNSI16), EC 2.7.8.-
   2 Phosphatidylglycerol (14-methylpentadecanoyl, iso-C16) <-> cardiolipin (14-methyl-pentadecanoyl, iso-C16) + Glycerol  (cytosol)
   Genes: ECP02999179_RS10255 or ECP02999179_RS07010

26. isoheptadecanoyl-cardiolipin synthase (CLPNSI17), EC 2.7.8.-
   2 Phosphatidylglycerol (15-methyl-hexadecanoyl, iso-C17) <-> cardiolipin (15-methyl-hexadecanoyl, iso-C17) + Glycerol  (cytosol)
   Genes: ECP02999179_RS07010 or ECP02999179_RS10255

27. Glycerol dehydrogenase (GLYCDx), EC 1.1.1.6
   Glycerol + NAD+ -> glycerone + H+ + NADH  (cytosol)
   Genes: ECP02999179_RS25060 or ECP02999179_RS05745

28. Glycerol Kinase (GLYK), EC 2.7.1.30
   ATP + Glycerol -> ADP + Glycerol 3-phosphate + H+  (cytosol)
   Genes: ECP02999179_RS24850

29. glycerol-3-phosphate acyltransferase (C12:0) (G3PAT120), EC 2.3.1.15
   Dodecanoyl-ACP (n-C12:0ACP) + Glycerol 3-phosphate -> 1-acyl-sn-glycerol 3-phosphate(2-) + acyl carrier protein  (cytosol)
   Genes: ECP02999179_RS25525 or (ECP02999179_RS19955 and ECP02999179_RS09540)

30. 1-tetradecanoyl-sn-glycerol 3-phosphate O-acyltransferase (n-C12:0) (AGPAT120), EC 2.3.1.51
   1-acyl-sn-glycerol 3-phosphate(2-) + Dodecanoyl-ACP (n-C12:0ACP) -> acyl carrier protein + 1,2-didodecanoyl-sn-glycerol 3-phosphate  (cytosol)
   Genes: ECP02999179_RS19715

31. CDP-diacylglycerol synthetase (n-C12:0) (DASYN120), EC 2.7.7.41
   CTP + H+ + 1,2-didodecanoyl-sn-glycerol 3-phosphate -> CDP-1,2-didodecanoylglycerol + Diphosphate  (cytosol)
   Genes: ECP02999179_RS11030 or ECP02999179_RS03405

32. CDP-Diacylglycerol pyrophostatase (n-C12:0) (CDAPPA120), EC 3.6.1.26
   CDP-1,2-didodecanoylglycerol + H2O -> CMP + 2 H+ + 1,2-didodecanoyl-sn-glycerol 3-phosphate  (cytosol)
   Genes: ECP02999179_RS24810

33. Phosphatidylglycerol synthase (n-C12:0) (PGSA120), EC 2.7.8.5
   CDP-1,2-didodecanoylglycerol + Glycerol 3-phosphate -> CMP + H+ + Phosphatidylglycerophosphate (didodecanoyl, n-C12:0)  (cytosol)
   Genes: ECP02999179_RS13855 or ECP02999179_RS11025

34. phosphatidylglycerol phosphate phosphatase (n-C14:0) (PGPP120), EC 3.1.3.27
   H2O + Phosphatidylglycerophosphate (didodecanoyl, n-C12:0) -> Phosphatidylglycerol (didodecanoyl, n-C12:0) + phosphate  (cytosol)
   Genes: ECP02999179_RS04915 or ECP02999179_RS10420

35. Phosphatidylserine syntase (n-C12:0) (PSSA120), EC 2.7.8.8
   CDP-1,2-didodecanoylglycerol + L-serine -> CMP + H+ + phosphatidylserine (didodecanoyl, n-C12:0)  (cytosol)
   Genes: ECP02999179_RS17245

36. Phosphatidylserine decarboxylase (n-C12:0) (PSD120), EC 4.1.1.65
   H+ + phosphatidylserine (didodecanoyl, n-C12:0) -> CO2 + phosphatidylethanolamine (didodecanoyl, n-C12:0)  (cytosol)
   Genes: ECP02999179_RS26130

37. Lysophospholipase L1 (2-acylglycerophosphotidate, n-C12:0) (LPLIPAL1A120), EC 3.1.1.5
   1-acyl-sn-glycerol 3-phosphate(2-) + H2O -> laurate + Glycerol 3-phosphate + H+  (cytosol)
   Genes: ECP02999179_RS24260

38. glycerol-3-phosphate acyltransferase (C14:0) (G3PAT140), EC 2.3.1.15
   Glycerol 3-phosphate + Myristoyl-ACP (n-C14:0ACP) -> 1-tetradecanoyl-sn-glycerol 3-phosphate + acyl carrier protein  (cytosol)
   Genes: ECP02999179_RS25525 or (ECP02999179_RS19955 and ECP02999179_RS09540)

39. 1-tetradecanoyl-sn-glycerol 3-phosphate O-acyltransferase (n-C14:0) (AGPAT140), EC 2.3.1.51
   1-tetradecanoyl-sn-glycerol 3-phosphate + Myristoyl-ACP (n-C14:0ACP) -> acyl carrier protein + 1,2-ditetradecanoyl-sn-glycerol 3-phosphate  (cytosol)
   Genes: ECP02999179_RS19715

40. Lysophospholipase L1 (2-acylglycerophosphotidate, n-C14:0) (LPLIPAL1A140), EC 3.1.1.5
   1-tetradecanoyl-sn-glycerol 3-phosphate + H2O -> Glycerol 3-phosphate + H+ + tetradecanoate (n-C14:0)  (cytosol)
   Genes: ECP02999179_RS24260

41. glycerol-3-phosphate acyltransferase (C14:1) (G3PAT141), EC 2.3.1.15
   Glycerol 3-phosphate + cis-tetradec-7-enoyl-[acyl-carrier protein] (n-C14:1) -> 1-tetradec-7-enoyl-sn-glycerol 3-phosphate + acyl carrier protein  (cytosol)
   Genes: ECP02999179_RS25525 or (ECP02999179_RS09540 and ECP02999179_RS19955)

42. 1-tetradec-7-enoyl-sn-glycerol 3-phosphate O-acyltransferase (n-C14:1) (AGPAT141), EC 2.3.1.51
   1-tetradec-7-enoyl-sn-glycerol 3-phosphate + cis-tetradec-7-enoyl-[acyl-carrier protein] (n-C14:1) -> acyl carrier protein + 1,2-ditetradec-7-enoyl-sn-glycerol 3-phosphate  (cytosol)
   Genes: ECP02999179_RS19715

43. CDP-diacylglycerol synthetase (n-C14:1) (DASYN141), EC 2.7.7.41
   CTP + H+ + 1,2-ditetradec-7-enoyl-sn-glycerol 3-phosphate -> CDP-1,2-ditetradec-7-enoylglycerol + Diphosphate  (cytosol)
   Genes: ECP02999179_RS11030 or ECP02999179_RS03405

44. CDP-Diacylglycerol pyrophostatase (n-C14:1) (CDAPPA141), EC 3.6.1.26
   CDP-1,2-ditetradec-7-enoylglycerol + H2O -> CMP + 2 H+ + 1,2-ditetradec-7-enoyl-sn-glycerol 3-phosphate  (cytosol)
   Genes: ECP02999179_RS24810

45. Phosphatidylglycerol synthase (n-C14:1) (PGSA141), EC 2.7.8.5
   CDP-1,2-ditetradec-7-enoylglycerol + Glycerol 3-phosphate -> CMP + H+ + Phosphatidylglycerophosphate (ditetradec-7-enoyl, n-C14:1)  (cytosol)
   Genes: ECP02999179_RS11025 or ECP02999179_RS13855

46. phosphatidylglycerol phosphate phosphatase (n-C14:1) (PGPP141), EC 3.1.3.27
   H2O + Phosphatidylglycerophosphate (ditetradec-7-enoyl, n-C14:1) -> Phosphatidylglycerol (ditetradec-7-enoyl, n-C14:1) + phosphate  (cytosol)
   Genes: ECP02999179_RS04915 or ECP02999179_RS10420

47. Phosphatidylserine syntase (n-C14:1) (PSSA141), EC 2.7.8.8
   CDP-1,2-ditetradec-7-enoylglycerol + L-serine -> CMP + H+ + phosphatidylserine (ditetradec-7-enoyl, n-C14:1)  (cytosol)
   Genes: ECP02999179_RS17245

48. Phosphatidylserine decarboxylase (n-C14:1) (PSD141), EC 4.1.1.65
   H+ + phosphatidylserine (ditetradec-7-enoyl, n-C14:1) -> CO2 + phosphatidylethanolamine (ditetradec-7-enoyl, n-C14:1)  (cytosol)
   Genes: ECP02999179_RS26130

49. Lysophospholipase L1 (2-acylglycerophosphotidate, n-C14:1) (LPLIPAL1A141), EC 3.1.1.5
   1-tetradec-7-enoyl-sn-glycerol 3-phosphate + H2O -> Glycerol 3-phosphate + H+ + tetradecenoate (n-C14:1)  (cytosol)
   Genes: ECP02999179_RS24260

50. glycerol-3-phosphate acyltransferase (C16:0) (G3PAT160), EC 2.3.1.15
   Glycerol 3-phosphate + Palmitoyl-ACP (n-C16:0ACP) -> 1-hexadecanoyl-sn-glycerol 3-phosphate + acyl carrier protein  (cytosol)
   Genes: ECP02999179_RS25525 or (ECP02999179_RS09540 and ECP02999179_RS19955)

51. palmitoyl-1-acylglycerol-3-phosphate O-acyltransferase (ACOAAGPAT160), EC 2.3.1.51
   1-hexadecanoyl-sn-glycerol 3-phosphate + Palmitoyl-CoA (n-C16:0CoA) -> CoA + 1,2-dihexadecanoyl-sn-glycerol 3-phosphate  (cytosol)
   Genes: ECP02999179_RS19715

52. CDP-diacylglycerol synthetase (n-C16:0) (DASYN160), EC 2.7.7.41
   CTP + H+ + 1,2-dihexadecanoyl-sn-glycerol 3-phosphate -> CDP-1,2-dihexadecanoylglycerol + Diphosphate  (cytosol)
   Genes: ECP02999179_RS11030 or ECP02999179_RS03405

53. CDP-Diacylglycerol pyrophostatase (n-C16:0) (CDAPPA160), EC 3.6.1.26
   CDP-1,2-dihexadecanoylglycerol + H2O -> CMP + 2 H+ + 1,2-dihexadecanoyl-sn-glycerol 3-phosphate  (cytosol)
   Genes: ECP02999179_RS24810

54. Phosphatidylglycerol synthase (n-C16:0) (PGSA160), EC 2.7.8.5
   CDP-1,2-dihexadecanoylglycerol + Glycerol 3-phosphate -> CMP + H+ + Phosphatidylglycerophosphate (dihexadecanoyl, n-C16:0)  (cytosol)
   Genes: ECP02999179_RS11025 or ECP02999179_RS13855

55. phosphatidylglycerol phosphate phosphatase (n-C16:0) (PGPP160), EC 3.1.3.27
   H2O + Phosphatidylglycerophosphate (dihexadecanoyl, n-C16:0) -> Phosphatidylglycerol (dihexadecanoyl, n-C16:0) + phosphate  (cytosol)
   Genes: ECP02999179_RS04915 or ECP02999179_RS10420

56. Phosphatidylserine syntase (n-C16:0) (PSSA160), EC 2.7.8.8
   CDP-1,2-dihexadecanoylglycerol + L-serine -> CMP + H+ + phosphatidylserine (dihexadecanoyl, n-C16:0)  (cytosol)
   Genes: ECP02999179_RS17245

57. Phosphatidylserine decarboxylase (n-C16:0) (PSD160), EC 4.1.1.65
   H+ + phosphatidylserine (dihexadecanoyl, n-C16:0) -> CO2 + phosphatidylethanolamine (dihexadecanoyl, n-C16:0)  (cytosol)
   Genes: ECP02999179_RS26130

58. 1-hexadecanoyl-sn-glycerol 3-phosphate O-acyltransferase (n-C16:0) (AGPAT160), EC 2.3.1.51
   1-hexadecanoyl-sn-glycerol 3-phosphate + Palmitoyl-ACP (n-C16:0ACP) -> acyl carrier protein + 1,2-dihexadecanoyl-sn-glycerol 3-phosphate  (cytosol)
   Genes: ECP02999179_RS19715

59. Lysophospholipase L1 (2-acylglycerophosphotidate, n-C16:0) (LPLIPAL1A160), EC 3.1.1.5
   1-hexadecanoyl-sn-glycerol 3-phosphate + H2O -> Glycerol 3-phosphate + H+ + Hexadecanoate (n-C16:0)  (cytosol)
   Genes: ECP02999179_RS24260

60. glycerol-3-phosphate acyltransferase (C16:1) (G3PAT161), EC 2.3.1.15
   Glycerol 3-phosphate + cis-hexadec-9-enoyl-[acyl-carrier protein] (n-C16:1) -> 1-hexadec-9-enoyl-sn-glycerol 3-phosphate + acyl carrier protein  (cytosol)
   Genes: ECP02999179_RS25525 or (ECP02999179_RS19955 and ECP02999179_RS09540)

61. 1-hexadec-7-enoyl-sn-glycerol 3-phosphate O-acyltransferase (n-C16:1) (AGPAT161), EC 2.3.1.51
   1-hexadec-9-enoyl-sn-glycerol 3-phosphate + cis-hexadec-9-enoyl-[acyl-carrier protein] (n-C16:1) -> acyl carrier protein + 1,2-dihexadec-9-enoyl-sn-glycerol 3-phosphate  (cytosol)
   Genes: ECP02999179_RS19715

62. CDP-diacylglycerol synthetase (n-C16:1) (DASYN161), EC 2.7.7.41
   CTP + H+ + 1,2-dihexadec-9-enoyl-sn-glycerol 3-phosphate -> CDP-1,2-dihexadec-9-enoylglycerol + Diphosphate  (cytosol)
   Genes: ECP02999179_RS11030 or ECP02999179_RS03405

63. CDP-Diacylglycerol pyrophostatase (n-C16:1) (CDAPPA161), EC 3.6.1.26
   CDP-1,2-dihexadec-9-enoylglycerol + H2O -> CMP + 2 H+ + 1,2-dihexadec-9-enoyl-sn-glycerol 3-phosphate  (cytosol)
   Genes: ECP02999179_RS24810

64. Phosphatidylglycerol synthase (n-C16:1) (PGSA161), EC 2.7.8.5
   CDP-1,2-dihexadec-9-enoylglycerol + Glycerol 3-phosphate -> CMP + H+ + Phosphatidylglycerophosphate (dihexadec-9-enoyl, n-C16:1)  (cytosol)
   Genes: ECP02999179_RS13855 or ECP02999179_RS11025

65. phosphatidylglycerol phosphate phosphatase (n-C16:1) (PGPP161), EC 3.1.3.27
   H2O + Phosphatidylglycerophosphate (dihexadec-9-enoyl, n-C16:1) -> Phosphatidylglycerol (dihexadec-9-enoyl, n-C16:1) + phosphate  (cytosol)
   Genes: ECP02999179_RS04915 or ECP02999179_RS10420

66. Phosphatidylserine syntase (n-C16:1) (PSSA161), EC 2.7.8.8
   CDP-1,2-dihexadec-9-enoylglycerol + L-serine -> CMP + H+ + phosphatidylserine (dihexadec-9-enoyl, n-C16:1)  (cytosol)
   Genes: ECP02999179_RS17245

67. Phosphatidylserine decarboxylase (n-C16:1) (PSD161), EC 4.1.1.65
   H+ + phosphatidylserine (dihexadec-9-enoyl, n-C16:1) -> CO2 + phosphatidylethanolamine (dihexadec-9enoyl, n-C16:1)  (cytosol)
   Genes: ECP02999179_RS26130

68. Lysophospholipase L1 (2-acylglycerophosphotidate, n-C16:1) (LPLIPAL1A161), EC 3.1.1.5
   1-hexadec-9-enoyl-sn-glycerol 3-phosphate + H2O -> Glycerol 3-phosphate + H+ + Hexadecenoate (n-C16:1)  (cytosol)
   Genes: ECP02999179_RS24260

69. glycerol-3-phosphate acyltransferase (C18:0) (G3PAT180), EC 2.3.1.15
   Glycerol 3-phosphate + Octadecanoyl-ACP (n-C18:0ACP) -> 1-octadecanoyl-sn-glycerol 3-phosphate + acyl carrier protein  (cytosol)
   Genes: ECP02999179_RS25525 or (ECP02999179_RS19955 and ECP02999179_RS09540)

70. stearoyl-1-acylglycerol-3-phosphate O-acyltransferase (ACOAAGPAT180), EC 2.3.1.51
   1-octadecanoyl-sn-glycerol 3-phosphate + Stearoyl-CoA (n-C18:0CoA) -> CoA + 1,2-dioctadecanoyl-sn-glycerol 3-phosphate  (cytosol)
   Genes: ECP02999179_RS19715

71. CDP-diacylglycerol synthetase (n-C18:0) (DASYN180), EC 2.7.7.41
   CTP + H+ + 1,2-dioctadecanoyl-sn-glycerol 3-phosphate -> CDP-1,2-dioctadecanoylglycerol + Diphosphate  (cytosol)
   Genes: ECP02999179_RS03405 or ECP02999179_RS11030

72. CDP-Diacylglycerol pyrophostatase (n-C18:0) (CDAPPA180), EC 3.6.1.26
   CDP-1,2-dioctadecanoylglycerol + H2O -> CMP + 2 H+ + 1,2-dioctadecanoyl-sn-glycerol 3-phosphate  (cytosol)
   Genes: ECP02999179_RS24810

73. Phosphatidylglycerol synthase (n-C18:0) (PGSA180), EC 2.7.8.5
   CDP-1,2-dioctadecanoylglycerol + Glycerol 3-phosphate -> CMP + H+ + Phosphatidylglycerophosphate (dioctadecanoyl, n-C18:0)  (cytosol)
   Genes: ECP02999179_RS11025 or ECP02999179_RS13855

74. phosphatidylglycerol phosphate phosphatase (n-C18:0) (PGPP180), EC 3.1.3.27
   H2O + Phosphatidylglycerophosphate (dioctadecanoyl, n-C18:0) -> Phosphatidylglycerol (dioctadecanoyl, n-C18:0) + phosphate  (cytosol)
   Genes: ECP02999179_RS04915 or ECP02999179_RS10420

75. Phosphatidylserine syntase (n-C18:0) (PSSA180), EC 2.7.8.8
   CDP-1,2-dioctadecanoylglycerol + L-serine -> CMP + H+ + phosphatidylserine (dioctadecanoyl, n-C18:0)  (cytosol)
   Genes: ECP02999179_RS17245

76. Phosphatidylserine decarboxylase (n-C18:0) (PSD180), EC 4.1.1.65
   H+ + phosphatidylserine (dioctadecanoyl, n-C18:0) -> CO2 + phosphatidylethanolamine (dioctadecanoyl, n-C18:0)  (cytosol)
   Genes: ECP02999179_RS26130

77. 1-octadecanoyl-sn-glycerol 3-phosphate O-acyltransferase (n-C18:0) (AGPAT180), EC 2.3.1.51
   1-octadecanoyl-sn-glycerol 3-phosphate + Octadecanoyl-ACP (n-C18:0ACP) -> acyl carrier protein + 1,2-dioctadecanoyl-sn-glycerol 3-phosphate  (cytosol)
   Genes: ECP02999179_RS19715

78. Lysophospholipase L1 (2-acylglycerophosphotidate, n-C18:0) (LPLIPAL1A180), EC 3.1.1.5
   1-octadecanoyl-sn-glycerol 3-phosphate + H2O -> Glycerol 3-phosphate + H+ + octadecanoate (n-C18:0)  (cytosol)
   Genes: ECP02999179_RS24260

79. glycerol-3-phosphate acyltransferase (C18:1) (G3PAT181), EC 2.3.1.15
   Glycerol 3-phosphate + cis-octadec-11-enoyl-[acyl-carrier protein] (n-C18:1) -> 1-octadec-11-enoyl-sn-glycerol 3-phosphate + acyl carrier protein  (cytosol)
   Genes: ECP02999179_RS25525 or (ECP02999179_RS09540 and ECP02999179_RS19955)

80. 1-octadec-7-enoyl-sn-glycerol 3-phosphate O-acyltransferase (n-C18:1) (AGPAT181), EC 2.3.1.51
   1-octadec-11-enoyl-sn-glycerol 3-phosphate + cis-octadec-11-enoyl-[acyl-carrier protein] (n-C18:1) -> acyl carrier protein + 1,2-dioctadec-11-enoyl-sn-glycerol 3-phosphate  (cytosol)
   Genes: ECP02999179_RS19715

81. CDP-diacylglycerol synthetase (n-C18:1) (DASYN181), EC 2.7.7.41
   CTP + H+ + 1,2-dioctadec-11-enoyl-sn-glycerol 3-phosphate -> CDP-1,2-dioctadec-11-enoylglycerol + Diphosphate  (cytosol)
   Genes: ECP02999179_RS03405 or ECP02999179_RS11030

82. CDP-Diacylglycerol pyrophostatase (n-C18:1) (CDAPPA181), EC 3.6.1.26
   CDP-1,2-dioctadec-11-enoylglycerol + H2O -> CMP + 2 H+ + 1,2-dioctadec-11-enoyl-sn-glycerol 3-phosphate  (cytosol)
   Genes: ECP02999179_RS24810

83. Phosphatidylglycerol synthase (n-C18:1) (PGSA181), EC 2.7.8.5
   CDP-1,2-dioctadec-11-enoylglycerol + Glycerol 3-phosphate -> CMP + H+ + Phosphatidylglycerophosphate (dioctadec-11-enoyl, n-C18:1)  (cytosol)
   Genes: ECP02999179_RS13855 or ECP02999179_RS11025

84. phosphatidylglycerol phosphate phosphatase (n-C18:1) (PGPP181), EC 3.1.3.27
   H2O + Phosphatidylglycerophosphate (dioctadec-11-enoyl, n-C18:1) -> Phosphatidylglycerol (dioctadec-11-enoyl, n-C18:1) + phosphate  (cytosol)
   Genes: ECP02999179_RS04915 or ECP02999179_RS10420

85. Phosphatidylserine syntase (n-C18:1) (PSSA181), EC 2.7.8.8
   CDP-1,2-dioctadec-11-enoylglycerol + L-serine -> CMP + H+ + phosphatidylserine (dioctadec-11-enoyl, n-C18:1)  (cytosol)
   Genes: ECP02999179_RS17245

86. Phosphatidylserine decarboxylase (n-C18:1) (PSD181), EC 4.1.1.65
   H+ + phosphatidylserine (dioctadec-11-enoyl, n-C18:1) -> CO2 + phosphatidylethanolamine (dioctadec-11-enoyl, n-C18:1)  (cytosol)
   Genes: ECP02999179_RS26130

87. Lysophospholipase L1 (2-acylglycerophosphotidate, n-C18:1) (LPLIPAL1A181), EC 3.1.1.5
   1-octadec-11-enoyl-sn-glycerol 3-phosphate + H2O -> Glycerol 3-phosphate + H+ + octadecenoate (n-C18:1)  (cytosol)
   Genes: ECP02999179_RS24260

88. anteisopentadecanoyl-glycerol-3-phosphate O-acyltransferase (G3PATAI15), EC 2.3.1.15
   fa4coa,Anteiso-C15:0 CoA Anteisopentadecanoyl-CoA + Glycerol 3-phosphate + H+ -> 1-anteisopentadecanoyl-sn-glycerol 3-phosphate (12-methyl-tetradecanoyl, anteiso-C15) + CoA  (cytosol)
   Genes: ECP02999179_RS25525 or (ECP02999179_RS09540 and ECP02999179_RS19955)

89. anteisopentadecanoyl-1-acylglycerol-3-phosphate O-acyltransferase (ACOAAGPATAI15), EC 2.3.1.51
   1-anteisopentadecanoyl-sn-glycerol 3-phosphate (12-methyl-tetradecanoyl, anteiso-C15) + fa4coa,Anteiso-C15:0 CoA Anteisopentadecanoyl-CoA -> CoA + H+ + 1,2-dianteisopentadecanoyl-sn-glycerol 3-phosphate (12-methyl-tetradecanoyl, anteiso-C15)  (cytosol)
   Genes: ECP02999179_RS19715

90. anteisopentadecanoyl-phosphatidate cytidylyltransferase (DASYNAI15), EC 2.7.7.41
   CTP + H+ + 1,2-dianteisopentadecanoyl-sn-glycerol 3-phosphate (12-methyl-tetradecanoyl, anteiso-C15) -> CDP-1,2-dianteisopentadecanoylglycerol (12-methyl-tetradecanoyl, anteiso-C15) + Diphosphate  (cytosol)
   Genes: ECP02999179_RS11030 or ECP02999179_RS03405

91. anteisopentadecanoyl-CDPdiacylglycerolsn-glycerol-3-phosphate 3-phosphatidyltransferase (PGSAAI15), EC 2.7.8.5
   CDP-1,2-dianteisopentadecanoylglycerol (12-methyl-tetradecanoyl, anteiso-C15) + Glycerol 3-phosphate -> CMP + H+ + Phosphatidylglycerophosphate (12-methyl-tetradecanoyl, anteiso-C15)  (cytosol)
   Genes: ECP02999179_RS13855 or ECP02999179_RS11025

92. anteisopentadecanoyl-Phosphatidylglycerophosphate phosphohydrolase (PGPPAI15), EC 3.1.3.27
   H2O + Phosphatidylglycerophosphate (12-methyl-tetradecanoyl, anteiso-C15) -> Phosphatidylglycerol (12-methyl-tetradecanoyl, anteiso-C15) + phosphate  (cytosol)
   Genes: ECP02999179_RS04915 or ECP02999179_RS10420

93. anteisopentadecanoyl-CDPdiacylglycerol-serine O-phosphatidyltransferase (PSSAAI15), EC 2.7.8.8
   CDP-1,2-dianteisopentadecanoylglycerol (12-methyl-tetradecanoyl, anteiso-C15) + L-serine -> CMP + H+ + Phosphatidylserine (12-methyl-tetradecanoyl, anteiso-C15)  (cytosol)
   Genes: ECP02999179_RS17245

94. anteisopentadecanoyl-phosphatidylserine decarboxylase (PSDAI15), EC 4.1.1.65
   H+ + Phosphatidylserine (12-methyl-tetradecanoyl, anteiso-C15) -> CO2 + Phosphatidylethanolamine (12-methyl-tetradecanoyl, anteiso-C15)  (cytosol)
   Genes: ECP02999179_RS26130

95. anteisoheptadecanoyl-glycerol-3-phosphate O-acyltransferase (G3PATAI17), EC 2.3.1.15
   fa12coa,Anteiso-C17:0 CoA Anteisoheptadecanoyl-CoA + Glycerol 3-phosphate -> 1-anteisoheptadecanoyl-sn-glycerol 3-phosphate (14-methyl-hexadecanoyl, anteiso-C17) + CoA  (cytosol)
   Genes: ECP02999179_RS25525 or (ECP02999179_RS19955 and ECP02999179_RS09540)

96. anteisoheptadecanoyl-1-acylglycerol-3-phosphate O-acyltransferase (ACOAAGPATAI17), EC 2.3.1.51
   1-anteisoheptadecanoyl-sn-glycerol 3-phosphate (14-methyl-hexadecanoyl, anteiso-C17) + fa12coa,Anteiso-C17:0 CoA Anteisoheptadecanoyl-CoA -> CoA + 1,2-dianteisoheptadecanoyl-sn-glycerol 3-phosphate (14-methyl-hexadecanoyl, anteiso-C17)  (cytosol)
   Genes: ECP02999179_RS19715

97. anteisoheptadecanoyl-phosphatidate cytidylyltransferase (DASYNAI17), EC 2.7.7.41
   CTP + H+ + 1,2-dianteisoheptadecanoyl-sn-glycerol 3-phosphate (14-methyl-hexadecanoyl, anteiso-C17) -> CDP-1,2-dianteisoheptadecanoylglycerol (14-methyl-hexadecanoyl, anteiso-C17) + Diphosphate  (cytosol)
   Genes: ECP02999179_RS11030 or ECP02999179_RS03405